One subsystem of AGORA2 Salmonella enterica subsp enterica serovar Enteritidis str 642044 8 1, a genome-scale metabolic model of Salmonella enterica subsp enterica serovar Enteritidis str 642044 8 1, version 2.01: 14 reactions and 36 genes.

reaction | equation | compartment | EC | gene rule | PMID
2-Hydroxy-3-oxoadipate glyoxylate-lyase (carboxylating) | 2-Hydroxy-3-oxoadipate + CO2 <=> 2-Oxoglutarate + glyoxylate + H+ | cytosol | - | SEEE4441_RS26460 | -
glyoxalate carboligase | 2 glyoxylate + H+ => 2-Hydroxy-3-oxopropanoate + CO2 | cytosol | 4.1.1.47 | WP_001096865.1 or SEEE4441_RS45170 | -
hydroxypyruvate isomerase | 3-hydroxypyruvate <=> 2-Hydroxy-3-oxopropanoate | cytosol | 5.3.1.22 | WP_000943591.1 or SEEE4441_RS43405 or SEEE4441_RS45175 | -
tartronate semialdehyde reductase irreversible | 2-Hydroxy-3-oxopropanoate + H+ + NADH => D-glycerate + NAD+ | cytosol | - | (SEEE4441_RS40730 or WP_000765815.1 or SEEE4441_RS45180 or WP_000178106.1) or (SEEE4441_RS45180 or WP_000765815.1 or SEEE4441_RS40730 or WP_000178106.1) | -
Glycerate Kinase | ATP + D-glycerate => D-Glycerate 2-phosphate + ADP + H+ | cytosol | 2.7.1.165, 2.7.1.31 | SEEE4441_RS33530 or SEEE4441_RS37430 | -
tartronate semialdehyde reductase, NADP | 2-Hydroxy-3-oxopropanoate + H+ + NADPH <=> D-glycerate + NADP+ | cytosol | 1.1.1.60 | (WP_000765815.1 or SEEE4441_RS40730 or SEEE4441_RS45180 or WP_000178106.1) or (WP_000178106.1 or WP_000765815.1 or SEEE4441_RS40730 or SEEE4441_RS45180) | -
Glyoxylate Oxidase | glyoxylate + H2O + NAD+ => 2 H+ + NADH + oxalate(2-) | cytosol | - | WP_001097684.1 or WP_001286397.1 or SEEE4441_RS41310 or WP_000153505.1 or WP_000183988.1 | -
Glyoxylate synthase, reversible | CoA + H+ + L-malate <=> Acetyl-CoA + glyoxylate + H2O | cytosol | 2.3.3.9 | 984231.3.4104_44.peg | -
formamidase | Formamide + H2O => Formate + Ammonium | cytosol | 3.5.1.49 | - | -
Formate Dehydrogenase | Formate + NAD+ => CO2 + NADH | cytosol | 1.2.1.2 | SEEE4441_RS34300 or SEEE4441_RS0123620 or SEEE4441_RS34295 or (SEEE4441_RS39735 or SEEE4441_RS39730) or SEEE4441_RS39720 or SEEE4441_RS39725 or SEEE4441_RS39740 | -
lacaldehyde reductase (S-propane-1,2-diol forming) | H+ + (S)-lactaldehyde + NADH <=> (S)-propane-1,2-diol + NAD+ | cytosol | 1.1.1.77 | (WP_000013564.1 or WP_000009264.1 or SEEE4441_RS39310) or (SEEE4441_RS39310 or WP_000009264.1 or WP_000013564.1) | -
Phosphoglycolate Phosphatase | 2-phosphonatoglycolate(3-) + H2O => glycolate + phosphate | cytosol | 3.1.3.18 | SEEE4441_RS30370 or WP_000359649.1 | -
L(+)-tartrate dehydratase | L-tartrate => H2O + Oxaloacetate | cytosol | 4.2.1.32 | SEEE4441_RS42955 or (SEEE4441_RS47520 or SEEE4441_RS42950 or SEEE4441_RS39480) | -
(R,R)-Tartrate epimerase | L-tartrate <=> meso-Tartrate | cytosol | - | WP_000770933.1 | -

Subsystem: Glyoxylate and dicarboxylate metabolism